Quorum sensing - Achromobacter xylosoxidans NBRC 15126 = ATCC 27061
KEGG pathway axn02024
Organism: Achromobacter xylosoxidans NBRC 15126 = ATCC 27061 (Prokaryotes > Bacteria > Betaproteobacteria > Achromobacter)
Genes are placed on KEGG's reference pathway by orthology. The organism may not use every step.
Only part of this genome's gene assignments is listed here.
Class: Cellular Processes > Cellular community - prokaryotes

[Genes]
  AX27061_1790: 2-keto-3-deoxy-D-arabino-heptulosonate-7-phosphate synthase I alpha [K01626; EC 2.5.1.54]
  AX27061_0367: Anthranilate/Para-aminobenzoate synthase, amidotransferase component [K01658; EC 4.1.3.27]
  AX27061_2747: Pectate lyase precursor [K01728; EC 4.2.2.2]
  AX27061_0908: Long-chain-fatty-acid--CoA ligase [K01897; EC 6.2.1.3]
  AX27061_4280: Long-chain-fatty-acid--CoA ligase [K01897; EC 6.2.1.3]
  AX27061_5804: Long-chain-fatty-acid--CoA ligase [K01897; EC 6.2.1.3]
  AX27061_0459: ABC transporter ATP-binding protein [K01995]
  AX27061_0544: Urea ABC transporter, ATPase protein UrtD [K01995]
  AX27061_0588: Benzoate transport related protein [K01995]
  AX27061_0679: Branched-chain amino acid transport ATP-binding protein LivG [K01995]
  AX27061_0753: Branched-chain amino acid transport ATP-binding protein LivG [K01995]
  AX27061_0979: ABC-type branched-chain amino acid transport system, ATPase component [K01995, K01998]
  AX27061_1417: ABC-type branched-chain amino acid transport system, ATPase component [K01995, K01998]
  AX27061_1427: Branched-chain amino acid transport ATP-binding protein LivG [K01995]
  AX27061_1772: Branched-chain amino acid transport ATP-binding protein LivG [K01995]
  AX27061_2678: Branched-chain amino acid transport ATP-binding protein LivG [K01995]
  AX27061_2764: Branched-chain amino acid transport ATP-binding protein LivG [K01995]
  AX27061_3722: Branched-chain amino acid transport ATP-binding protein LivG [K01995]
  AX27061_3879: Branched-chain amino acid transport ATP-binding protein LivG [K01995]
  AX27061_4272: Branched-chain amino acid transport ATP-binding protein LivG [K01995, K01998]
  AX27061_4659: Branched-chain amino acid transport ATP-binding protein LivG [K01995]
  AX27061_4738: Branched-chain amino acid transport ATP-binding protein LivG [K01995]
  AX27061_4859: Benzoate transport, ATPase component [K01995]
  AX27061_5287: Urea ABC transporter, ATPase protein UrtD [K01995]
  AX27061_5598: Branched-chain amino acid transport ATP-binding protein LivG [K01995]
  AX27061_5634: Branched-chain amino acid transport ATP-binding protein LivG [K01995]
  AX27061_5798: Branched-chain amino acid transport ATP-binding protein LivG [K01995, K01998]
  AX27061_5805: Branched-chain amino acid transport ATP-binding protein LivG [K01995]
  AX27061_6001: Benzoate transport, ATPase component [K01995]
  AX27061_0460: Branched-chain amino acid transport ATP-binding protein LivF [K01996]
  AX27061_0543: Branched-chain amino acid transport ATP-binding protein LivF [K01996]
  AX27061_0589: Branched-chain amino acid transport ATP-binding protein LivF [K01996]
  AX27061_0680: Branched-chain amino acid transport ATP-binding protein LivF [K01996]
  AX27061_0752: Branched-chain amino acid transport ATP-binding protein LivF [K01996]
  AX27061_0978: Branched-chain amino acid transport ATP-binding protein LivF [K01996]
  AX27061_1418: Branched-chain amino acid transport ATP-binding protein LivF [K01996]
  AX27061_1426: Branched-chain amino acid transport ATP-binding protein LivF [K01996]
  AX27061_1773: Branched-chain amino acid transport ATP-binding protein LivF [K01996]
  AX27061_2679: Branched-chain amino acid transport ATP-binding protein LivF [K01996]
  AX27061_2765: Branched-chain amino acid transport ATP-binding protein LivF [K01996]
  AX27061_3718: high-affinity branched-chain amino acid transport ATP-binding protein [K01996]
  AX27061_3878: Branched-chain amino acid transport ATP-binding protein LivF [K01996]
  AX27061_4273: Branched-chain amino acid transport ATP-binding protein LivF [K01996]
  AX27061_4739: Branched-chain amino acid transport ATP-binding protein LivF [K01996]
  AX27061_4860: Benzoate transport, ATP binding protein [K01996]
  AX27061_5288: Branched-chain amino acid transport ATP-binding protein LivF [K01996]
  AX27061_5599: Branched-chain amino acid transport ATP-binding protein LivF [K01996]
  AX27061_5635: Branched-chain amino acid transport ATP-binding protein LivF [K01996]
  AX27061_5799: Branched-chain amino acid transport ATP-binding protein LivF [K01996]
  AX27061_5810: Branched-chain amino acid transport ATP-binding protein LivF [K01996]
  AX27061_6002: Branched-chain amino acid transport ATP-binding protein LivF [K01996]
  AX27061_0457: High-affinity branched-chain amino acid transport system permease protein LivH [K01997]
  AX27061_0546: High-affinity branched-chain amino acid transport system permease protein LivH [K01997]
  AX27061_0586: High-affinity branched-chain amino acid transport system permease protein LivH [K01997]
  AX27061_0750: High-affinity branched-chain amino acid transport system permease protein LivH [K01997]
  AX27061_0980: High-affinity branched-chain amino acid transport system permease protein LivH [K01997]
  AX27061_1416: High-affinity branched-chain amino acid transport system permease protein LivH [K01997]
  AX27061_1424: High-affinity branched-chain amino acid transport system permease protein LivH [K01997]
  AX27061_1774: Branched-chain amino acid transport system permease protein LivM [K01997, K01998]
  AX27061_2676: High-affinity branched-chain amino acid transport system permease protein LivH [K01997]
  AX27061_2762: High-affinity branched-chain amino acid transport system permease protein LivH [K01997]
  AX27061_3721: High-affinity branched-chain amino acid transport system permease protein LivH [K01997]
  AX27061_3881: High-affinity branched-chain amino acid transport system permease protein LivH [K01997]
  AX27061_4271: High-affinity branched-chain amino acid transport system permease protein LivH [K01997]
  AX27061_4658: inner-membrane translocator [K01997, K01998]
  AX27061_4736: branched-chain amino acid transport system permease [K01997]
  AX27061_4857: Benzoate transport, inner-membrane translocator [K01997]
  AX27061_5285: High-affinity branched-chain amino acid transport system permease protein LivH [K01997]
  AX27061_5596: High-affinity branched-chain amino acid transport system permease protein LivH [K01997]
  AX27061_5632: High-affinity branched-chain amino acid transport system permease protein LivH [K01997]
  AX27061_5797: High-affinity branched-chain amino acid transport system permease protein LivH [K01997]
  AX27061_5806: High-affinity branched-chain amino acid transport system permease protein LivH [K01997]
  AX27061_6003: High-affinity branched-chain amino acid transport system permease protein LivH [K01997]
  AX27061_0458: Branched-chain amino acid transport system permease protein LivM [K01998]
  AX27061_0545: Branched-chain amino acid transport system permease protein LivM [K01998]
  AX27061_0587: Branched-chain amino acid transport system permease protein LivM [K01998]
  AX27061_0678: Branched-chain amino acid transport system permease protein LivM [K01998]
  AX27061_0749: Branched-chain amino acid transport system permease protein LivM [K01998]
  AX27061_1423: Branched-chain amino acid transport system permease protein LivM [K01998]
  AX27061_2677: inner-membrane translocator [K01998]
  AX27061_2763: Branched-chain amino acid transport system permease protein LivM [K01998]
  AX27061_3720: Branched-chain amino acid transport system permease protein LivM [K01998]
  AX27061_3880: Branched-chain amino acid transport system permease protein LivM [K01998]
  AX27061_4737: branched-chain amino acid transport system permease [K01998]
  AX27061_4773: Branched-chain amino acid transport system permease protein LivM [K01998]
  AX27061_4858: Benzoate transport, inner-membrane translocator precursor [K01998]
  AX27061_5286: Branched-chain amino acid transport system permease protein LivM [K01998]
  AX27061_5597: Branched-chain amino acid transport system permease protein LivM [K01998]
  AX27061_5633: Branched-chain amino acid transport system permease protein LivM [K01998]
  AX27061_5807: Branched-chain amino acid transport system permease protein LivM [K01998]
  AX27061_6004: Branched-chain amino acid transport system permease protein LivM [K01998]
  AX27061_0131: Leucine-, isoleucine-, valine-, threonine-, and alanine-binding protein [K01999]
  AX27061_0391: Urea ABC transporter, substrate binding protein UrtA [K01999]
  AX27061_0456: putative ABC transporter subunit [K01999]
  AX27061_0547: putative ABC transporter subunit [K01999]
  AX27061_0585: Benzoate transport, inner-membrane translocator [K01999]
  AX27061_0603: ABC transporter substrate-binding protein [K01999]
  AX27061_0676: Leucine-, isoleucine-, valine-, threonine-, and alanine-binding protein [K01999]
  AX27061_0751: Leucine-, isoleucine-, valine-, threonine-, and alanine-binding protein [K01999]
  AX27061_0981: Leucine-, isoleucine-, valine-, threonine-, and alanine-binding protein [K01999]
  AX27061_1415: Leucine-, isoleucine-, valine-, threonine-, and alanine-binding protein [K01999]
  AX27061_1425: Leucine-, isoleucine-, valine-, threonine-, and alanine-binding protein [K01999]
  AX27061_1483: Leucine-, isoleucine-, valine-, threonine-, and alanine-binding protein [K01999]
  AX27061_1769: Leucine-, isoleucine-, valine-, threonine-, and alanine-binding protein [K01999]
  AX27061_2293: Leucine-, isoleucine-, valine-, threonine-, and alanine-binding protein [K01999]
  AX27061_2675: putative branched-chain amino acid ABC transporter (substrate-binding protein) [K01999]
  AX27061_2750: Branched-chain amino acid ABC transporter, amino acid-binding protein [K01999]
  AX27061_2761: Branched-chain amino acid ABC transporter, amino acid-binding protein [K01999]
  AX27061_2777: Leucine-, isoleucine-, valine-, threonine-, and alanine-binding protein [K01999]
  AX27061_3201: Urea ABC transporter, urea binding protein [K01999]
  AX27061_3719: High-affinity leucine-specific transport system, periplasmic binding protein LivK [K01999]
  AX27061_3867: Leucine-, isoleucine-, valine-, threonine-, and alanine-binding protein [K01999]
  AX27061_3882: Leucine-, isoleucine-, valine-, threonine-, and alanine-binding protein [K01999]
  AX27061_4270: Leucine-, isoleucine-, valine-, threonine-, and alanine-binding protein [K01999]
  AX27061_4657: branched-chain amino acid-binding protein [K01999]
  AX27061_4735: hypothetical protein [K01999]
  AX27061_4856: Benzoate transport, extracellular ligand-binding receptor [K01999]
  AX27061_4949: Leucine-, isoleucine-, valine-, threonine-, and alanine-binding protein [K01999]
  AX27061_5284: ABC transporter substrate-binding protein [K01999]
  AX27061_5476: Leucine-, isoleucine-, valine-, threonine-, and alanine-binding protein [K01999]
  AX27061_5539: Leucine-, isoleucine-, valine-, threonine-, and alanine-binding protein [K01999]
  AX27061_5595: Leucine-, isoleucine-, valine-, threonine-, and alanine-binding protein [K01999]
  AX27061_5631: Branched-chain amino acid ABC transporter, amino acid-binding protein [K01999]
  AX27061_5796: Branched-chain amino acid ABC transporter, amino acid-binding protein [K01999]
  AX27061_5809: Leucine-, isoleucine-, valine-, threonine-, and alanine-binding protein [K01999]
  AX27061_6000: Benzoate transport, extracellular ligand-binding receptor [K01999]
  AX27061_0162: Dipeptide transport ATP-binding protein DppD [K02031]
  AX27061_0320: Oligopeptide transport ATP-binding protein OppD [K02031]
  AX27061_0426: putative oligopeptide transport ATP-binding protein [K02031]
  AX27061_0996: Oligopeptide transport ATP-binding protein OppD [K02031]
  AX27061_1250: Oligopeptide transport ATP-binding protein OppD [K02031]
  AX27061_1346: putative transporter [K02031]
  AX27061_2061: Oligopeptide transport system permease protein OppB [K02031]
  AX27061_2390: Putative glutathione transporter, ATP-binding component [K02031]
  AX27061_2898: Oligopeptide transport ATP-binding protein OppD [K02031]
  AX27061_2952: Oligopeptide transport ATP-binding protein OppD [K02031]
  AX27061_3149: ABC transporter component [K02031]
  AX27061_3540: Peptide ABC transporter, ATP-binding protein [K02031]
  AX27061_3999: Dipeptide transport ATP-binding protein DppD [K02031]
  AX27061_4317: Dipeptide transport ATP-binding protein DppD [K02031]
  AX27061_4550: Oligopeptide transport ATP-binding protein OppD [K02031]
  AX27061_5385: Oligopeptide transport ATP-binding protein OppD [K02031]
  AX27061_6071: Oligopeptide transport ATP-binding protein OppD [K02031]
  AX27061_0425: Dipeptide transport ATP-binding protein DppF [K02032]
  AX27061_0997: Dipeptide transport ATP-binding protein DppF [K02032]
  AX27061_1249: Oligopeptide transport ATP-binding protein OppF [K02032]
  AX27061_2897: Oligopeptide transport ATP-binding protein OppF [K02032]
  AX27061_2951: Oligopeptide transport ATP-binding protein OppF [K02032]
  AX27061_3541: Dipeptide transport ATP-binding protein DppF [K02032]
  AX27061_4551: Oligopeptide transport ATP-binding protein OppF [K02032]
  AX27061_6072: Oligopeptide transport ATP-binding protein OppF [K02032]
  AX27061_0164: Dipeptide transport system permease protein DppB [K02033]
  AX27061_0322: Oligopeptide transport system permease protein OppB [K02033]
  AX27061_0428: Dipeptide transport system permease protein DppB [K02033]
  AX27061_0994: Dipeptide transport system permease protein DppB [K02033]
  AX27061_1252: Binding-protein-dependent transport systems inner membrane component precursor [K02033]
  AX27061_1344: Dipeptide transport system permease protein DppB [K02033]
  AX27061_2063: Putative polyamine transporter [K02033]
  AX27061_2388: Putative glutathione transporter, permease component [K02033]
  AX27061_2900: ABC transporter permease protein [K02033]
  AX27061_2954: binding-protein-dependent transport systems inner membrane component [K02033]
  AX27061_3151: Putative polyamine transporter [K02033]
  AX27061_3538: Dipeptide transport system permease protein DppB [K02033]
  AX27061_4001: Dipeptide transport system permease protein DppB [K02033]
  AX27061_4319: Oligopeptide transport system permease protein OppB [K02033]
  AX27061_4548: Dipeptide transport system permease protein DppB [K02033]
  AX27061_5383: Dipeptide transport system permease protein DppB [K02033]
  AX27061_6069: Dipeptide transport system permease protein DppB [K02033]
  AX27061_0163: Dipeptide transport system permease protein DppC [K02034]
  AX27061_0321: putative ABC transporter, permease protein [K02034]
  AX27061_0427: Dipeptide transport system permease protein DppC [K02034]
  AX27061_0995: Dipeptide transport system permease protein DppC [K02034]
  AX27061_1251: Dipeptide transport system permease protein DppC [K02034]
  AX27061_1345: Dipeptide transport system permease protein DppC [K02034]
  AX27061_2062: Putative polyamine transporter [K02034]
  AX27061_2389: Putative glutathione transporter, permease component [K02034]
  AX27061_2899: Dipeptide transport system permease protein DppC [K02034]
  AX27061_2953: hypothetical protein [K02034]
  AX27061_3150: Oligopeptide transport system permease protein OppC [K02034]
  AX27061_3539: Dipeptide transport system permease protein DppC [K02034]
  AX27061_4002: Dipeptide transport system permease protein DppC [K02034]
  AX27061_4318: Oligopeptide transport system permease protein [K02034]
  AX27061_4549: Dipeptide transport system permease protein DppC [K02034]
  AX27061_5384: Dipeptide transport system permease protein DppC [K02034]
  AX27061_6070: Dipeptide transport system permease protein DppC [K02034]
  AX27061_0165: Putative gluthatione transporter,solute-binding component [K02035]
  AX27061_0323: Putative ABC transporter, substrate binding protein [K02035]
  AX27061_0429: Dipeptide-binding ABC transporter, periplasmic substrate-binding component [K02035]
  AX27061_0433: Dipeptide-binding ABC transporter, periplasmic substrate-binding component [K02035]
  AX27061_0993: putative binding-protein-dependent transport protein (periplasmic) [K02035]
  AX27061_1253: Dipeptide-binding ABC transporter, periplasmic substrate-binding component [K02035]
  AX27061_1348: Dipeptide-binding ABC transporter, periplasmic substrate-binding component [K02035]
  AX27061_1349: Oligopeptide ABC transporter, periplasmic oligopeptide-binding protein OppA [K02035]
  AX27061_1365: Putative glutathione transporter,solute-binding component [K02035]
  AX27061_2064: Oligopeptide ABC transporter, periplasmic oligopeptide-binding protein OppA [K02035]
  AX27061_2387: Putative glutathione transporter,solute-binding component [K02035]
  AX27061_2901: Dipeptide-binding ABC transporter, periplasmic substrate-binding component [K02035]
  AX27061_2955: Twin-arginine translocation pathway signal [K02035]
  AX27061_3152: Oligopeptide ABC transporter, periplasmic oligopeptide-binding protein OppA [K02035]
  AX27061_3542: Oligopeptide ABC transporter, periplasmic oligopeptide-binding protein OppA [K02035]
  AX27061_4000: Dipeptide-binding ABC transporter, periplasmic substrate-binding component [K02035]
  AX27061_4320: Dipeptide-binding ABC transporter, periplasmic substrate-binding component [K02035]
  AX27061_4552: Oligopeptide ABC transporter, periplasmic oligopeptide-binding protein OppA [K02035]
  AX27061_5382: Dipeptide-binding ABC transporter, periplasmic substrate-binding component [K02035]
  AX27061_6068: Oligopeptide ABC transporter, periplasmic oligopeptide-binding protein OppA [K02035]
  AX27061_0024: ABC-type spermidine\/putrescine transport system, ATPase component [K02052]
  AX27061_0039: Putrescine transport ATP-binding protein PotA [K02052]
  AX27061_4697: Putrescine transport ATP-binding protein PotA [K02052]
  AX27061_5579: ABC transporter ATP-binding protein [K02052]
  AX27061_0026: ABC-type spermidine\/putrescine transport system, permease component II [K02053]
  AX27061_0041: ABC transporter permease protein [K02053]
  AX27061_4699: Spermidine Putrescine ABC transporter permease component potC [K02053]
  AX27061_5580: binding-protein-dependent transport systems inner membrane component [K02053]
  AX27061_0025: binding-protein-dependent transport systems inner membrane component [K02054]
  AX27061_0040: ABC transporter, permease protein [K02054]
  AX27061_4698: Spermidine Putrescine ABC transporter permease component PotB [K02054]
  AX27061_0030: Spermidine\/putrescine-binding periplasmic protein [K02055]
  AX27061_0038: ABC transporter substrate-binding protein [K02055]
  AX27061_4493: ABC opine\/polyamine transporter, periplasmic binding protein [K02055]
  AX27061_4696: ABC transporter, periplasmic spermidine putrescine-binding protein PotD [K02055]
  AX27061_5578: hypothetical protein [K02055]
  AX27061_5983: Preprotein translocase secY subunit [K03076]
  AX27061_2836: Integral membrane protein [K09936]
  AX27061_2270: Enoyl-CoA hydratase/carnithine racemase [K13816]
  AX27061_0570: RND efflux system, outer membrane lipoprotein, NodT family [K18139]
  AX27061_0957: RND efflux system, outer membrane lipoprotein CmeC [K18139]
  AX27061_1360: RND efflux system, outer membrane lipoprotein CmeC [K18139]
  AX27061_1930: Outer membrane component of tripartite multidrug resistance system [K18139]
  AX27061_2402: RND efflux system, outer membrane lipoprotein CmeC [K18139]
  AX27061_3415: RND efflux system, outer membrane lipoprotein CmeC [K18139]
  AX27061_4606: RND efflux system, outer membrane lipoprotein CmeC [K18139]
  AX27061_5423: RND efflux system, outer membrane lipoprotein CmeC [K18139]
  AX27061_1356: putative Co\/Zn\/Cd efflux system membrane fusion protein [K18306]
  AX27061_1357: RND multidrug efflux transporter [K18307]
